Pyruvate metabolism in Oscillatoria nigro-viridis PCC 7112
Subsystem of Path2Models BMID000000142470, a genome-scale metabolic model of Oscillatoria nigro-viridis PCC 7112. It holds 28 reactions and 32 genes.
The model assigns no subsystems; reactions are grouped by the KEGG pathway of their KEGG reaction, so a group may be only a fragment of its pathway. Arrows are two-way because the pipeline did not curate directions.

- acetyl phosphate(2-) + ADP <-> acetate + ATP in the intracellular. ATP:acetate phosphotransferase (EC 2.7.2.1, 2.7.2.15), encoded by Osc7112_5078. KEGG R00315.
- H(+) + acetate + ATP <-> diphosphate(3-) + acetyl AMP in the intracellular. ATP:acetate adenylyltransferase (EC 6.2.1.1), encoded by Osc7112_1642. KEGG R00316.
- H(+) + AMP + acetyl-CoA(4-) <-> CoA + acetyl AMP in the intracellular. acetyl adenylate:CoA acetyltransferase (EC 6.2.1.1), encoded by Osc7112_1642. KEGG R00236.
- acetyl phosphate(2-) + phosphate <-> diphosphate(3-) + acetate in the intracellular. diphosphate:acetate phosphotransferase (EC 2.7.2.12), encoded by Osc7112_5078. KEGG R00320.
- H2O + acetyl phosphate(2-) <-> H(+) + acetate + phosphate in the intracellular. Acetyl phosphate phosphohydrolase (EC 3.6.1.7), encoded by Osc7112_3432. KEGG R00317.
- CoA + acetate + ATP <-> acetyl-CoA(4-) + ADP + phosphate in the intracellular. Acetate:CoA ligase (ADP-forming) (EC 6.2.1.13), encoded by Osc7112_1642. KEGG R00229.
- dihydrolipoylprotein + acetyl-CoA(4-) <-> CoA + [Dihydrolipoyllysine-residue acetyltransferase] S-acetyldihydrolipoyllysine in the intracellular. acetyl-CoA:enzyme N6-(dihydrolipoyl)lysine S-acetyltransferase (EC 2.3.1.12), encoded by Osc7112_6078 or Osc7112_1793 or Osc7112_5125 or Osc7112_6179. KEGG R02569.
- H(+) + [Dihydrolipoyllysine-residue acetyltransferase] S-acetyldihydrolipoyllysine + Thiamine diphosphate <-> 2-Hydroxyethyl-ThPP + Enzyme N6-(lipoyl)lysine in the intracellular. R03270 (EC 1.2.4.1), encoded by Osc7112_1793 or Osc7112_5125 or Osc7112_6078 or Osc7112_6179. KEGG R03270.
- H(+) + H(+) + pyruvate + Thiamine diphosphate <-> CO(2) + 2-Hydroxyethyl-ThPP in the intracellular. pyruvate:thiamin diphosphate acetaldehydetransferase (decarboxylating) (EC 1.2.4.1, 2.2.1.6, 4.1.1.1), encoded by Osc7112_1793 or Osc7112_5125 or Osc7112_0128 or Osc7112_0955 or Osc7112_0990 or Osc7112_6078 or Osc7112_6179. KEGG R00014.
- H(+) + oxaloacetate + phosphate <-> CO(2) + H2O + phosphoenolpyruvate in the intracellular. phosphate:oxaloacetate carboxy-lyase (adding phosphate;phosphoenolpyruvate-forming) (EC 4.1.1.31), encoded by Osc7112_0330. KEGG R00345.
- NAD(+) + (S)-malate <-> NADH(2-) + CO(2) + pyruvate in the intracellular. (S)-malate:NAD+ oxidoreductase (decarboxylating) (EC 1.1.1.38, 1.1.1.39, 1.1.1.40, 4.1.1.3), encoded by Osc7112_3306. KEGG R00214.
- H(+) + CO(2) + reduced ferredoxin + acetyl-CoA(4-) <-> CoA + oxidized ferredoxin + pyruvate in the intracellular. pyruvate:ferredoxin 2-oxidoreductase (CoA-acetylating) (EC 1.2.7.-, 1.2.7.1), encoded by Osc7112_1793 or Osc7112_5125 or Osc7112_5387 or Osc7112_6078 or Osc7112_6179 or Osc7112_1447. KEGG R01196.
- pyruvate + ATP <-> H(+) + ADP + phosphoenolpyruvate in the intracellular. ATP:pyruvate 2-O-phosphotransferase (EC 2.7.1.40), encoded by Osc7112_3931 or Osc7112_0809 or Osc7112_0363 or Osc7112_2488 or Osc7112_4473 or Osc7112_5653. KEGG R00200.
- H2O + pyruvate + ATP <-> 2 H(+) + AMP + phosphoenolpyruvate + phosphate in the intracellular. ATP:pyruvate,water phosphotransferase (EC 2.7.9.2), encoded by Osc7112_0363 or Osc7112_2488 or Osc7112_4473 or Osc7112_5653 or Osc7112_3931. KEGG R00199.
- pyruvate + ribonucleoside triphosphate <-> ribonucleoside diphosphate + phosphoenolpyruvate in the intracellular. NTP:pyruvate O2-phosphotransferase (EC 2.7.1.40), encoded by Osc7112_3931 or Osc7112_0363 or Osc7112_2488 or Osc7112_4473 or Osc7112_5653. KEGG R02320.
- CO(2) + ADP + phosphoenolpyruvate <-> ATP + oxaloacetate in the intracellular. ATP:oxaloacetate carboxy-lyase (transphosphorylating;phosphoenolpyruvate-forming) (EC 4.1.1.49), encoded by Osc7112_0330. KEGG R00341.
- H(+) + NADH(2-) + oxaloacetate <-> NAD(+) + (S)-malate in the intracellular. (S)-malate:NAD+ oxidoreductase (EC 1.1.1.299, 1.1.1.37, 1.1.1.38), encoded by Osc7112_4586. KEGG R00342.
- H(+) + oxaloacetate + NADPH <-> NADP(+) + (S)-malate in the intracellular. (S)-malate:NADP+ oxidoreductase (EC 1.1.1.299, 1.1.1.82), encoded by Osc7112_4586. KEGG R00343.
- H(+) + NADH(2-) + Enzyme N6-(lipoyl)lysine <-> dihydrolipoylprotein + NAD(+) in the intracellular. enzyme N6-(dihydrolipoyl)lysine:NAD+ oxidoreductase (EC 1.8.1.4), encoded by Osc7112_6179 or Osc7112_1793 or Osc7112_5125 or Osc7112_6078. KEGG R07618.
- H(+) + NADH(2-) + acetyl-CoA(4-) <-> CoA + acetaldehyde + NAD(+) in the intracellular. acetaldehyde:NAD+ oxidoreductase (CoA-acetylating) (EC 1.2.1.10), encoded by Osc7112_5389. KEGG R00228.
- H(+) + NADH(2-) + pyruvate <-> (R)-lactate + NAD(+) in the intracellular. (R)-Lactate:NAD+ oxidoreductase (EC 1.1.1.28), encoded by Osc7112_0083. KEGG R00704.
- H(+) + oxaloacetate + GTP <-> CO(2) + GDP(2-) + phosphoenolpyruvate in the intracellular. GTP:oxaloacetate carboxy-lyase (adding GTP;phosphoenolpyruvate-forming) (EC 4.1.1.32), encoded by Osc7112_0330. KEGG R00431.
- H(+) + CO(2) + phosphoenolpyruvate + IDP <-> ITP(3-) + oxaloacetate in the intracellular. ITP:oxaloacetate carboxy-lyase (adding ITP; phosphoenolpyruvate-forming) (EC 4.1.1.32, 4.1.1.49), encoded by Osc7112_0330. KEGG R00726.
- CoA + pyruvate <-> acetyl-CoA(4-) + formate in the intracellular. Acetyl-CoA:formate C-acetyltransferase (EC 1.97.1.4, 2.3.1.54), encoded by Osc7112_5387 or Osc7112_1793 or Osc7112_5125 or Osc7112_6078 or Osc7112_6179. KEGG R00212.
- H2O + acetyl-CoA(4-) + 3-methyl-2-oxobutanoate <-> H(+) + CoA + (2S)-2-isopropylmalate(2-) in the intracellular. acetyl-CoA:3-methyl-2-oxobutanoate C-acetyltransferase (thioester-hydrolysing, carboxymethyl-forming) (EC 2.3.3.13, 4.1.3.12), encoded by Osc7112_0590 or Osc7112_3495. KEGG R01213.
- H(+) + malonyl-CoA(5-) + ADP + phosphate <-> acetyl-CoA(4-) + ATP + bicarbonate in the intracellular. Acetyl-CoA:carbon-dioxide ligase (ADP-forming) (EC 6.4.1.2), encoded by Osc7112_0946 or Osc7112_1364 or Osc7112_3323 or Osc7112_4838. KEGG R00742.
- methylglyoxal + glutathione <-> (R)-S-lactoylglutathionate(1-) in the intracellular. (R)-S-Lactoylglutathione methylglyoxal-lyase (isomerizing) (EC 4.4.1.5), encoded by Osc7112_3955. KEGG R02530.
- succinate(2-) + Ubiquinone <-> Ubiquinol + fumarate(2-) in the intracellular. Succinate:ubiquinone oxidoreductase (EC 1.3.5.1), encoded by Osc7112_0753 or Osc7112_3332. KEGG R02164.

Genes: Osc7112_1793, Osc7112_5125, Osc7112_0128, Osc7112_0955, Osc7112_0990, Osc7112_6078, Osc7112_6179, Osc7112_3931, Osc7112_0809, Osc7112_0363, Osc7112_2488, Osc7112_4473, Osc7112_5653, Osc7112_4586, Osc7112_0590, Osc7112_3495, Osc7112_5389, Osc7112_5078, Osc7112_0330, Osc7112_3955, Osc7112_0083, Osc7112_3306, Osc7112_5387, Osc7112_1642, Osc7112_0946, Osc7112_1364, Osc7112_3323, Osc7112_4838, Osc7112_3432, Osc7112_1447, Osc7112_0753, Osc7112_3332